Cardiolipin Biosynthesis CL(22:5(4Z,7Z,10Z,13Z,16Z)/20:5(5Z,8Z,11Z,14Z,17Z)/22:5(4Z,7Z,10Z,13Z,16Z)/22:5(7Z,10Z,13Z,16Z,19Z)) (SMP0338322)

Organism: Mus musculus
Category: Metabolite Pathway / Metabolic

Summary
Cardiolipin (CL) is an important component of the inner mitochondrial membrane where it constitutes about 20% of the total lipid composition. It is essential for the optimal function of numerous enzymes that are involved in mitochondrial energy metabolism (Wikipedia). Cardiolipin biosynthesis occurs mainly in the mitochondria, but there also exists an alternative synthesis route for CDP-diacylglycerol that takes place in the endoplasmic reticulum. This second route may supplement this pathway. All membrane-localized enzymes are coloured dark green in the image. First, dihydroxyacetone phosphate (or glycerone phosphate) from glycolysis is used by the cytosolic enzyme glycerol-3-phosphate dehydrogenase [NAD(+)] to synthesize sn-glycerol 3-phosphate. Second, the mitochondrial outer membrane enzyme glycerol-3-phosphate acyltransferase esterifies an acyl-group to the sn-1 position of sn-glycerol 3-phosphate to form 1-acyl-sn-glycerol 3-phosphate (lysophosphatidic acid or LPA). Third, the enzyme 1-acyl-sn-glycerol-3-phosphate acyltransferase converts LPA into phosphatidic acid (PA or 1,2-diacyl-sn-glycerol 3-phosphate) by esterifying an acyl-group to the sn-2 position of the glycerol backbone. PA is then transferred to the inner mitochondrial membrane to continue cardiolipin synthesis. Fourth, magnesium-dependent phosphatidate cytidylyltransferase catalyzes the conversion of PA into CDP-diacylglycerol. Fifth, CDP-diacylglycerol--glycerol-3-phosphate 3-phosphatidyltransferase synthesizes phosphatidylglycerophosphate (PGP). Sixth, phosphatidylglycerophosphatase and protein-tyrosine phosphatase dephosphorylates PGP to form phosphatidylglycerol (PG). Last, cardiolipin synthase catalyzes the synthesis of cardiolipin by transferring a phosphatidyl group from a second CDP-diacylglycerol to PG. It requires a divalent metal cation cofactor.

Proteins
Glycerol-3-phosphate dehydrogenase [NAD(+)], cytoplasmic (Gpd1, P13707); Glycerol-3-phosphate dehydrogenase [NAD(+)], cytoplasmic (Gpd1, Q5DTS5); 1-Acyl-sn-glycerol-3-phosphate acyltransferase epsilon (Agpat5, Q9D1E8); 1-acyl-sn-glycerol-3-phosphate acyltransferase epsilon (Agpat5, Q8CGN6); Phosphatidate cytidylyltransferase 2 (Cds2, Q99L43); Phosphatidate cytidylyltransferase 2 (Cds2, Q6NSU1); CDP-diacylglycerol--glycerol-3-phosphate 3-phosphatidyltransferase, mitochondrial (Pgs1, Q8BHF7); CDP-diacylglycerol--glycerol-3-phosphate 3-phosphatidyltransferase, mitochondrial (Pgs1, Q8R4R7); Phosphatidylglycerophosphatase and protein-tyrosine phosphatase 1 (Ptpmt1, Q66GT5); Phosphatidylglycerophosphatase and protein-tyrosine phosphatase 1 (Ptpmt1, Q9D622); Glycerol-3-phosphate acyltransferase; Cardiolipin synthase

Genes in the diagram
Gpam, Crls1

Metabolites
CDP-DG(22:5(4Z,7Z,10Z,13Z,16Z)/22:5(7Z,10Z,13Z,16Z,19Z)); Coenzyme A; Cytidine monophosphate; Cytidine triphosphate; Dihydroxyacetone phosphate; Eicosapentaenoyl-CoA; Glycerol 3-phosphate; Hydrogen Ion; LysoPA(22:5(4Z,7Z,10Z,13Z,16Z)/0:0); NAD; NADH; Osbondoyl-CoA; PA(22:5(4Z,7Z,10Z,13Z,16Z)/20:5(5Z,8Z,11Z,14Z,17Z)); PG(16:0/16:0); Phosphate; Pyrophosphate; Water

Reactions among these elements
1. Dihydroxyacetone phosphate + NADH => Glycerol 3-phosphate + NAD; enzyme: Glycerol-3-phosphate dehydrogenase [NAD(+)], cytoplasmic (Gpd1)
2. Osbondoyl-CoA + Glycerol 3-phosphate => Coenzyme A + LysoPA(22:5(4Z,7Z,10Z,13Z,16Z)/0:0); enzyme: Glycerol-3-phosphate acyltransferase (Gpam)

References
PMID 3027100, PMID 3755721, PMID 3015943, PMID 1721057, PMID 16682971, PMID 16141072